Organism: Saccharomyces cerevisiae
Category: Metabolite Pathway / Metabolic

## Description
The biosynthesis of cardiolipin (CL) begins in the endoplasmic reticulum. Glycerone phosphate interacts with an NADPH resulting in the release of NADP and glycerol 3-phosphate. Glycerol 3-phosphate reacts with glycerol-3-phosphate O-acyltransferase resulting in the release of 1-acyl-sn-glycerol 3-phosphate (lysophosphatidic acid or LysoPA). The resulting compound reacts with an acyl-CoA via lysophosphatidate acyltransferase, resulting in the release of a phosphatidic acid (PA or 1,2-diacyl-sn-glycerol 3-phosphate). Phosphatidic acid is transported to the mitochondrial outer membrane. Once in, it gets transported into the mitochondrial inner membrane. The phosphatidic acid reacts with cytidine triphosphate through a phosphatidate cytidyltransferase resulting in the release of a CDP-diacylglycerol (CDP-DG). The resulting compound reacts with a glycerol 3-phosphate through a CDP-diacylglycerol-glycerol-3-phosphate 3-phosphatidyltransferase resulting in the release of cytidine monophosphate and phosphatidylglycerophosphate (PGP). PGP reacts with phosphatidylglycerophosphatase GEP4 resulting in the release of phosphatidylglycerol (PG). PG reacts with a CDP-DG through a cardiolipin synthase resulting in the release of CL and cytidine monophosphate. Cardiolipin remodelling begins with the removal of an acyl chain to form 1-monolysocardiolipin (1-MLCL) via the lipase Cld1p. This is followed by the enzyme Taz1p transferring an acyl chain from a phospholipid (e.g. phosphatidylcholine) to reform cardiolipin.

## Reactions
1. Hydrogen Ion + Glycerone phosphate + NADPH => NADP + Glycerol 3-phosphate
2. (2E)-Hexadecenoyl-CoA + Glycerol 3-phosphate => Coenzyme A + 1-palmitoylglycerol 3-phosphate; catalyst: Glycerol-3-phosphate O-acyltransferase (GPT2, SCT1)
3. Palmityl-CoA + 1-palmitoylglycerol 3-phosphate => Coenzyme A + PA(10:0/15:1(9Z)); catalyst: oleoyl-CoA: lysophosphatidate acyltransferase (LOA1, ALE1, TGL4, SLC1, TGL5)
4. Transport: PA(10:0/15:1(9Z)) [Endoplasmic Reticulum] => PA(10:0/15:1(9Z)) [Mitochondrial Outer Membrane]; transporter: ERMES COMPLEX (MMM1, MDM12, MDM10, MDM34)
5. Transport: PA(10:0/15:1(9Z)) [Mitochondrial Outer Membrane] => PA(10:0/15:1(9Z)) [Inner Membrane]; transporter: Ups1/Mdm35p heterodimer (UPS1, MDM35)
6. Cytidine triphosphate + PA(10:0/15:1(9Z)) + Hydrogen Ion => Pyrophosphate + CDP-DG(10:0/15:1(9Z)); catalyst: Phosphatidate cytidylyltransferase (CDS1, TAM41); EC 2.7.7.41
7. Glycerol 3-phosphate + CDP-DG(10:0/15:1(9Z)) => Cytidine monophosphate + PGP(16:0/16:0) + Hydrogen Ion; catalyst: CDP-diacylglycerol--glycerol-3-phosphate 3-phosphatidyltransferase (PGS1); EC 2.7.8.5
8. Water + PGP(16:0/16:0) => PG(16:0/16:0) + Phosphate; catalyst: Phosphatidylglycerophosphatase GEP4, mitochondrial (GEP4); EC 3.1.3.27
9. PG(16:0/16:0) + CDP-DG(16:1(11Z)/23:1(11Z)) => Cytidine monophosphate + Hydrogen Ion + CL(10:0/15:1(9Z)/16:1(11Z)/23:1(11Z)); catalyst: Cardiolipin synthase (CMP-forming) (CRD1); EC 2.7.8.41
10. CL(10:0/15:1(9Z)/16:1(11Z)/23:1(11Z)) => CL(10:0/15:1(9Z)/16:1(11Z)/23:1(11Z)) (the change is not specified)
11. CL(10:0/15:1(9Z)/16:1(11Z)/23:1(11Z)) => 1-MLCL(0:0/16:0/16:0/16:0); catalyst: lipase Cldp1 (CENPK1137D_3078)
12. 1-MLCL(0:0/16:0/16:0/16:0) => 2-MLCL(16:0/16:0/16:0/0:0)
13. 2-MLCL(16:0/16:0/16:0/0:0) => 2-MLCL(16:0/16:0/16:0/0:0) (the change is not specified)
14. 2-MLCL(16:0/16:0/16:0/0:0) => CL(10:0/15:1(9Z)/16:1(11Z)/23:1(11Z)); catalyst: transacylase Taz1p (CENPK1137D_1833)

## Proteins
Glycerol-3-phosphate O-acyltransferase 2 (GPT2, P36148); Glycerol-3-phosphate O-acyltransferase 1 (SCT1, P32784); acyl-CoA:lyso-phospholipid acyltransferase (ALE1, Q08548); Probable 1-acyl-sn-glycerol-3-phosphate acyltransferase (SLC1, P33333); Lipase 4 (TGL4, P36165); Lysophosphatidic acid:oleoyl-CoA acyltransferase 1 (LOA1, Q06508); Lipase 5 (TGL5, Q12043); CDP-diacylglycerol--glycerol-3-phosphate 3-phosphatidyltransferase (PGS1, P25578); Phosphatidate cytidylyltransferase, mitochondrial (TAM41, P53230); Phosphatidylglycerophosphatase GEP4, mitochondrial (GEP4, P38812); Protein UPS1, mitochondrial (UPS1, Q05776); Mitochondrial distribution and morphology protein 34 (MDM34, P53083); Phosphatidate cytidylyltransferase (CDS1, P38221); Mitochondrial distribution and morphology protein 35 (MDM35, O60200); Maintenance of mitochondrial morphology protein 1 (MMM1, P41800); Mitochondrial distribution and morphology protein 10 (MDM10, P18409); Mitochondrial distribution and morphology protein 12 (MDM12, Q92328); Cardiolipin synthase (CMP-forming) (CRD1, Q07560); lipase Cldp1 (CENPK1137D_3078, N1P9W4); transacylase Taz1p (CENPK1137D_1833, N1NWI7)

## Metabolites
(2E)-Hexadecenoyl-CoA; 1-MLCL(0:0/16:0/16:0/16:0); 1-palmitoylglycerol 3-phosphate; 2-MLCL(16:0/16:0/16:0/0:0); CDP-DG(10:0/15:1(9Z)); CDP-DG(16:1(11Z)/23:1(11Z)); CL(10:0/15:1(9Z)/16:1(11Z)/23:1(11Z)); Coenzyme A; Cytidine monophosphate; Cytidine triphosphate; Glycerol 3-phosphate; Glycerone phosphate; Hydrogen Ion; NADP; NADPH; PA(10:0/15:1(9Z)); PG(16:0/16:0); PGP(16:0/16:0); Palmityl-CoA; Phosphate; Pyrophosphate; Water

## References
PMID 8196651, PMID 7961476, PMID 15210723, PMID 7476212, PMID 8789261, PMID 9169874, PMID 11544256, PMID 8196765, PMID 24374639, PMID 7608137, PMID 1332308, PMID 8972579, PMID 8203164

Pathway: Cardiolipin Biosynthesis CL(10:0/15:1(9Z)/16:1(11Z)/23:1(11Z)) (SMP0004275, PW005073)